SRR9205683.asm1 (Gibbons-Lab/2021_microbiome_course_data): Xenobiotic tolerance
Organism: an organism or community that the file does not name
11 reactions and 4 genes.
The model file names no subsystems; reactions are grouped by the subsystem or pathway that their identifiers have in BiGG, VMH, KEGG or MetaCyc, so a group may be only a fragment of its pathway.

reaction | equation | compartment | EC | gene rule | PMID
TNTR1: TNT nitroreductase 4 Hydroxylamino 2 6 dinitrotoluene | H+ + 2 Nicotinamide adenine dinucleotide phosphate - reduced + 2 4 6 Trinitrotoluene -> 4 Hydroxylamino 2 6 dinitrotoluene + H2O + 2 Nicotinamide adenine dinucleotide phosphate | cytosol | - | k141_23_103 | -
TNTHAC1: 2 4 6 dinitrotoluene meisenheimer dihydrideTNT derived hydroxylamines condensation | 4 Hydroxylamino 2 6 dinitrotoluene + 2 4 6 trinitrotoluene Meisenheimer dihydride complex -> N N bis 3 5 dinitrotolyl amine + H2O + Nitrite | cytosol | - | none (spontaneous) | -
DNTAep: N N bis 3 5 dinitrotolyl  amine extrusion pump | N N bis 3 5 dinitrotolyl amine [cytosol] + H+ [periplasm] -> N N bis 3 5 dinitrotolyl amine [extracellular space] + H+ [cytosol] | several | - | k141_29_39 and k141_49_117 and k141_49_118 | -
TNTR1x: TNT nitroreductase 4 Hydroxylamino 2 6 dinitrotoluene | H+ + 2 Nicotinamide adenine dinucleotide - reduced + 2 4 6 Trinitrotoluene -> 4 Hydroxylamino 2 6 dinitrotoluene + H2O + 2 Nicotinamide adenine dinucleotide | cytosol | - | k141_23_103 | -
TNTR2: TNT nitroreductase 2 Hydroxylamino 4 6 dinitrotoluene | H+ + 2 Nicotinamide adenine dinucleotide phosphate - reduced + 2 4 6 Trinitrotoluene -> 2 Hydroxylamino 4 6 dinitrotoluene + H2O + 2 Nicotinamide adenine dinucleotide phosphate | cytosol | - | k141_23_103 | -
TNTHAC2: 2 4 6 dinitrotoluene meisenheimer dihydrideTNT derived hydroxylamines condensation | 2 Hydroxylamino 4 6 dinitrotoluene + 2 4 6 trinitrotoluene Meisenheimer dihydride complex -> N 2 methyl 3 5 dinitrophenyl 4 methyl 3 5 dinitroaniline + H2O + Nitrite | cytosol | - | none (spontaneous) | -
MDNTHAep: N  2 methyl 3 5 dinitrophenyl  4 methyl 3 5 dinitroaniline extrusion pump | N 2 methyl 3 5 dinitrophenyl 4 methyl 3 5 dinitroaniline [cytosol] + H+ [periplasm] -> N 2 methyl 3 5 dinitrophenyl 4 methyl 3 5 dinitroaniline [extracellular space] + H+ [cytosol] | several | - | k141_29_39 and k141_49_117 and k141_49_118 | -
TNTR2x: TNT nitroreductase 2 Hydroxylamino 4 6 dinitrotoluene | H+ + 2 Nicotinamide adenine dinucleotide - reduced + 2 4 6 Trinitrotoluene -> 2 Hydroxylamino 4 6 dinitrotoluene + H2O + 2 Nicotinamide adenine dinucleotide | cytosol | - | k141_23_103 | -
TNTR3: TNT nitroreductase Meisenheimer monohydride complex forming | H+ + Nicotinamide adenine dinucleotide phosphate - reduced + 2 2 4 6 Trinitrotoluene -> Nicotinamide adenine dinucleotide phosphate + 2 2 4 6 Trinitrotoluene Meisenheimer monohydride complex | cytosol | - | - | -
TNTR4: TNT nitroreductase Meisenheimer dihydride complex forming | H+ + Nicotinamide adenine dinucleotide phosphate - reduced + 2 2 4 6 Trinitrotoluene Meisenheimer monohydride complex -> Nicotinamide adenine dinucleotide phosphate + 2 2 4 6 trinitrotoluene Meisenheimer dihydride complex | cytosol | - | - | -
TNTep: 2 4 6 trinitrotoluene extrusion pump | H+ [periplasm] + 2 4 6 Trinitrotoluene [cytosol] -> H+ [cytosol] + 2 4 6 Trinitrotoluene [extracellular space] | several | - | k141_29_39 and k141_49_117 and k141_49_118 | -

Genes: k141_29_39, k141_49_117, k141_49_118, k141_23_103